peptidoglycan maturation (meso-diaminopimelate containing) in an organism or community that the file does not name
Subsystem of ecoli (jotech/gapseq), a genome-scale metabolic model of an organism or community that the file does not name. It holds 10 reactions and 15 genes.

reaction | equation | compartment | EC | gene rule | PMID
rxn08892_c0: murein D,D-carboxypeptidase (murein5p5p) (periplasm) | H2O + two linked disacharide pentapeptide murein units (uncrosslinked, middle of chain) <=> D-Alanine + two linked disacharide pentapeptide and tetrapeptide murein units (uncrosslinked, middle of chain) | cytosol | 3.4.16.4 | NP_414626.1 or NP_414691.1 or NP_414910.1 or NP_415165.1 or NP_415168.1 or NP_415360.1 or NP_416514.4 or NP_416925.2 or NP_417649.1 or NP_417855.4 or YP_010051172.1 | -
rxn08890_c0: murein D,D-carboxypeptidase (murein5px4p) (periplasm) | D-Alanine + two disacharide linked murein units, tetrapeptide corsslinked tetrapeptide (A2pm->D-ala) (middle of chain) => H2O + two disacharide linked murein units, pentapeptide crosslinked tetrapeptide (A2pm->D-ala) (middle of chain) | cytosol | 3.4.16.4 | NP_414626.1 or NP_414691.1 or NP_414910.1 or NP_415165.1 or NP_415168.1 or NP_415360.1 or NP_416514.4 or NP_416925.2 or NP_417649.1 or NP_417855.4 or YP_010051172.1 | -
rxn08926_c0: murein L,D-carboxypeptidase (murein5px4p) (periplasm) | H2O + two disacharide linked murein units, pentapeptide crosslinked tetrapeptide (A2pm->D-ala) (middle of chain) <=> Ala-Ala + two disacharide linked murein units, tripeptide crosslinked tetrapeptide (A2pm->D-ala) (middle of chain) | cytosol | 3.4.17.13 | NP_415445.1 or NP_415710.1 or NP_416172.1 or NP_416680.1 | -
rxn08928_c0: murein L,D-carboxypeptidase (murein5p5p) (periplasm) | H2O + two linked disacharide pentapeptide murein units (uncrosslinked, middle of chain) <=> Ala-Ala + two linked disacharide pentapeptide and tripeptide murein units (uncrosslinked, middle of chain) | cytosol | 3.4.17.13 | NP_415445.1 or NP_415710.1 or NP_416172.1 or NP_416680.1 | -
rxn08894_c0: murein D,D-carboxypeptidase (murein5p3p) (periplasm) | H2O + two linked disacharide pentapeptide and tripeptide murein units (uncrosslinked, middle of chain) <=> D-Alanine + two linked disacharide tetrapeptide and tripeptide murein units (uncrosslinked, middle of chain) | cytosol | 3.4.16.4 | NP_414626.1 or NP_414691.1 or NP_414910.1 or NP_415165.1 or NP_415168.1 or NP_415360.1 or NP_416514.4 or NP_416925.2 or NP_417649.1 or NP_417855.4 or YP_010051172.1 | -
rxn08891_c0: murein D,D-carboxypeptidase (murein5px4px4p) (periplasm) | D-Alanine + three disacharide linked murein units (tetrapeptide crosslinked tetrapeptide (A2pm->D-ala) & tetrapeptide corsslinked tetrapeptide (A2pm->D-ala)) (middle of chain) => H2O + three disacharide linked murein units (pentapeptide crosslinked tetrapeptide (A2pm->D-ala) tetrapeptide corsslinked tetrapeptide (A2pm->D-ala)) (middle of chain) | cytosol | 3.4.16.4 | NP_414626.1 or NP_414691.1 or NP_414910.1 or NP_415165.1 or NP_415168.1 or NP_415360.1 or NP_416514.4 or NP_416925.2 or NP_417649.1 or NP_417855.4 or YP_010051172.1 | -
rxn08893_c0: murein D,D-carboxypeptidase (murein5p4p) (periplasm) | H2O + two linked disacharide pentapeptide and tetrapeptide murein units (uncrosslinked, middle of chain) <=> D-Alanine + two linked disacharide tetrapeptide murein units (uncrosslinked, middle of chain) | cytosol | 3.4.16.4 | NP_414626.1 or NP_414691.1 or NP_414910.1 or NP_415165.1 or NP_415168.1 or NP_415360.1 or NP_416514.4 or NP_416925.2 or NP_417649.1 or NP_417855.4 or YP_010051172.1 | -
rxn08927_c0: murein L,D-carboxypeptidase (murein4p4p) (periplasm) | H2O + two linked disacharide tetrapeptide murein units (uncrosslinked, middle of chain) <=> D-Alanine + two linked disacharide tetrapeptide and tripeptide murein units (uncrosslinked, middle of chain) | cytosol | 3.4.17.13 | NP_415445.1 or NP_415710.1 or NP_416172.1 or NP_416680.1 | -
rxn08929_c0: murein L,D-carboxypeptidase (murein4p3p) (periplasm) | H2O + two linked disacharide tetrapeptide and tripeptide murein units (uncrosslinked, middle of chain) <=> D-Alanine + two linked disacharide tripeptide murein units (uncrosslinked, middle of chain) | cytosol | 3.4.17.13 | NP_415445.1 or NP_415710.1 or NP_416172.1 or NP_416680.1 | -
rxn08930_c0: murein L,D-carboxypeptidase (murein5px3p) (periplasm) | H2O + two disacharide linked murein units, pentapeptide corsslinked tripeptide (A2pm->A2pm) (middle of chain) => Ala-Ala + two disacharide linked murein units, tripeptide crosslinked tripeptide (A2pm->A2pm) (middle of chain) | cytosol | 3.4.17.13 | NP_415445.1 or NP_415710.1 or NP_416172.1 or NP_416680.1 | -